Propanoate metabolism in Streptococcus gallolyticus
Subsystem of 315405.105 (emmamglass/ProbioticsAndWomensHealth), a genome-scale metabolic model of Streptococcus gallolyticus. It holds 4 reactions and 6 genes.
The model file names no subsystems; reactions are grouped by the subsystem or pathway that their identifiers have in BiGG, VMH, KEGG or MetaCyc, so a group may be only a fragment of its pathway.
Gene identifiers with a prefix, such as sgg:SGGBAA2069_c01130, appear to be sequence matches in KEGG and can belong to other species.

- Propionate + ATP <-> Propionyl phosphate + ADP in the cytosol. ATP:propanoate phosphotransferase (EC 2.7.2.1, 2.7.2.15), encoded by sgg:SGGBAA2069_c01130 or achr:C2U31_11105.
- Propionyl-CoA + Phosphate <-> CoA + Propionyl phosphate in the cytosol. PTAALT-RXN (EC 2.3.1.-, 2.3.1.222, 2.3.1.8), encoded by sga:GALLO_1018.
- 2-Hydroxybutyrate + NAD <-> NADH + H+ + 2-Oxobutyrate in the cytosol. 2-Hydroxybutyrate:NAD+ oxidoreductase (EC 1.1.1.27), encoded by sga:GALLO_1350 or sga:GALLO_2034.
- CoA + 2-Oxobutyrate <-> Formate + Propionyl-CoA in the cytosol. 2-Oxobutanoate formate lyase (EC 2.3.1.-, 2.3.1.54), encoded by sga:GALLO_1953.

Genes: sgg:SGGBAA2069_c01130, achr:C2U31_11105, sga:GALLO_1350, sga:GALLO_2034, sga:GALLO_1018, sga:GALLO_1953